One subsystem of Xylella fastidiosa 9a5c SEED model (ModelSEED/ProjectNotebooks), a genome-scale metabolic model of Xylella fastidiosa 9a5c: 6 reactions and 5 genes.

1. 2-hydroxy-3-keto-5-methylthiopentenyl-1-phosphate phophatase, EC 3.1.3.77
   H2O + 2-Hydroxy-3-keto-5-methylthiopentenyl-1-phosphate -> Phosphate + H+ + 1,2-dihydroxy-3-keto-5-methylthiopentene  (cytosol)
   Genes: peg.2197

2. 1,2-dihydroxy-5-(methylthio)pent-1-en-3-one:oxygen oxidoreductase, EC 1.13.11.54
   O2 + 1,2-dihydroxy-3-keto-5-methylthiopentene -> Formate + H+ + 4-methylthio 2-oxobutyrate  (cytosol)
   Genes: peg.2196

3. 2,3-diketo-5-methylthiopentyl-1-phosphate enolase, EC 3.1.3.77
   H+ + 2-Hydroxy-3-keto-5-methylthiopentenyl-1-phosphate -> 2,3-diketo5-methylthio-1-phosphopentane  (cytosol)
   Genes: peg.2197

4. 5'-Methylthioadenosine:orthophosphate, EC 2.4.2.28
   Phosphate + H+ + 5-Methylthioadenosine <-> Adenine + methylthioribose-1-phosphate  (cytosol)
   Genes: peg.2339

5. 5-Methylthio-5-deoxy-D-ribose-1-phosphate ketol-isomerase, EC 5.3.1.23
   methylthioribose-1-phosphate <-> methylthioribulose-1-phosphate  (cytosol)
   Genes: peg.2537

6. S-Methyl-5-thio-D-ribulose-1-phosphate hydro-lyase, EC 4.2.1.109
   methylthioribulose-1-phosphate -> H2O + 2,3-diketo5-methylthio-1-phosphopentane  (cytosol)
   Genes: peg.2195

Genes: peg.2196, peg.2197, peg.2195, peg.2537, peg.2339

Subsystem: Methionine Salvage